1403335.5 (emmamglass/PATHGENN): Valine, leucine and isoleucine degradation
Organism: Porphyromonas gingivalis 381
11 reactions and 7 genes.
The model file names no subsystems; reactions are grouped by the subsystem or pathway that their identifiers have in BiGG, VMH, KEGG or MetaCyc, so a group may be only a fragment of its pathway.
The model names genes by KEGG entries, such as pgi:PG_1613. These are probably homologs, not this organism's own genes.

1. Methylmalonyl-Coa Epimerase, EC 5.1.99.1
   L-methylmalonyl-CoA ⇌ D-methylmalonyl-CoA  (cytosol)
   Genes: pgi:PG_1613

2. Propionyl-Coa Carboxylase, EC 6.4.1.3
   ATP + Propionyl-CoA + H2CO3 → ADP + Phosphate + H+ + D-methylmalonyl-CoA  (cytosol)
   Genes: fsi:Flexsi_0532

3. Valine Transaminase, EC 2.6.1.42, 2.6.1.6
   L-Valine + 2-Oxoglutarate ⇌ 3-Methyl-2-oxobutanoate + L-Glutamate  (cytosol)
   Genes: pgn:PGN_1080

4. Isoleucine Transaminase, EC 2.6.1.42
   L-Isoleucine + 2-Oxoglutarate ⇌ 3MOP + L-Glutamate  (cytosol)
   Genes: pgn:PGN_1080

5. BRANCHED-CHAINAMINOTRANSFERLEU-RXN, EC 2.6.1.42, 2.6.1.6, 2.6.1.67
   L-Leucine + 2-Oxoglutarate ⇌ 4MOP + L-Glutamate  (cytosol)
   Genes: pgn:PGN_1080

6. 3-methyl-2-oxobutanoate dehydrogenase, 4-Methyl-2-oxopentanoate transforming, EC 1.2.4.4
   TPP + H+ + 4MOP ⇌ 3-Methyl-1-hydroxybutyl-TPP + CO2  (cytosol)
   Genes: sta:STHERM_c19760

7. 3-methyl-2-oxobutanoate dehydrogenase, 3-Methyl-2-oxopentanoate transforming, EC 1.2.4.4
   TPP + H+ + 3MOP ⇌ 2-Methyl-1-hydroxybutyl-TPP + CO2  (cytosol)
   Genes: sta:STHERM_c19760

8. 3-methyl-2-oxobutanoate dehydrogenase, EC 1.2.4.4
   TPP + H+ + 3-Methyl-2-oxobutanoate ⇌ CO2 + 2-Methyl-1-hydroxypropyl-TPP  (cytosol)
   Genes: sta:STHERM_c19760

9. 3-methyl-2-oxobutanoate dehydrogenase, 2-Methyl-1-hydroxypropyl-ThPP transforming, EC 1.2.4.4
   2-Methyl-1-hydroxypropyl-TPP + Lipoamide ⇌ TPP + S-(2-Methylpropionyl)-dihydrolipoamide  (cytosol)
   Genes: sta:STHERM_c19760

10. (R)-Methylmalonyl-Coa Coa-Carbonylmutase, EC 5.4.99.2
   L-methylmalonyl-CoA ⇌ Succinyl-CoA  (cytosol)
   Genes: pgn:PGN_0456 or pgi:PG_1656

11. Isovaleryl-Coa Dehydrogenase, EC 1.3.8.4, 1.3.99.10, 1.3.99.3
   Isovaleryl-CoA + FAD ⇌ Dimethylacryloyl-CoA + FADH2  (cytosol)
   Genes: lbj:LBJ_1648

Genes: pgi:PG_1613, fsi:Flexsi_0532, pgn:PGN_1080, pgn:PGN_0456, pgi:PG_1656, lbj:LBJ_1648, sta:STHERM_c19760